A KEGG organism pathway
Organism: Brachypodium distachyon (stiff brome) (Eukaryotes > Plants > Monocots > Grass family) (part 8 of 13)
The steps and any description are KEGG's general ones. This genome's genes are matched to them by orthology.

Further reactions
1D-myo-Inositol 3-phosphate <=> myo-Inositol. 1D-myo-Inositol 3-phosphate + H2O <=> myo-Inositol + Orthophosphate (R01187, EC 3.1.3.25). Catalysed by myo-inositol-1(or 4)-monophosphatase: 100823772; inositol-phosphate phosphatase / L-galactose 1-phosphate phosphatase: 100844148; inositol-phosphate phosphatase / L-galactose 1-phosphate phosphatase / histidinol-phosphatase: 100838580.
L-Arginine <=> Agmatine. L-Arginine <=> Agmatine + CO2 (R00566, EC 4.1.1.19). Catalysed by arginine decarboxylase: 100831880.
N4-Acetylaminobutanal <=> 4-Acetamidobutanoate. N4-Acetylaminobutanal + NAD+ + H2O <=> 4-Acetamidobutanoate + NADH + H+ (R05050, EC 1.2.1.3). Catalysed by aldehyde dehydrogenase (NAD+): 100824147, 100827821, 100833155, 100835945, 100836459, 100845463, 104584764; aldehyde dehydrogenase family 7 member A1: 100831288.
5-Hydroxy-L-tryptophan <=> Serotonin. 5-Hydroxy-L-tryptophan <=> Serotonin + CO2 (R02701, EC 4.1.1.28). Catalysed by aromatic-L-amino-acid/L-tryptophan decarboxylase: 100822828, 100832473, 100832786, 100833411, 100833475, 100833712, 112271623.
3,4-Dihydroxy-L-phenylalanine <=> Dopamine. 3,4-Dihydroxy-L-phenylalanine <=> Dopamine + CO2 (R02080, EC 4.1.1.28). Catalysed by aromatic-L-amino-acid/L-tryptophan decarboxylase: 100822828, 100832473, 100832786, 100833411, 100833475, 100833712, 112271623.
Adenylyl sulfate <=> 3'-Phosphoadenylyl sulfate. ATP + Adenylyl sulfate <=> ADP + 3'-Phosphoadenylyl sulfate (R00509, EC 2.7.1.25). Catalysed by adenylylsulfate kinase: 100824573, 100824622, 100827313; 3'-phosphoadenosine 5'-phosphosulfate synthase: 100832387, 100837643.
2,5-Dioxopentanoate <=> 2-Oxoglutarate. 2,5-Dioxopentanoate + NADP+ + H2O <=> 2-Oxoglutarate + NADPH + H+ (R00264, EC 1.2.1.3). Catalysed by aldehyde dehydrogenase (NAD+): 100824147, 100827821, 100833155, 100835945, 100836459, 100845463, 104584764.
GMP <=> Guanosine. GMP + H2O <=> Guanosine + Orthophosphate (R01227, EC 3.1.3.5). Catalysed by 5'/3'-nucleotidase: 100836897, 100842342.
Canthaxanthin <=> Phoenicoxanthin. Canthaxanthin + 2 Reduced ferredoxin + H+ + Oxygen <=> Phoenicoxanthin + 2 Oxidized ferredoxin + H2O (R07568, EC 1.14.15.24). Catalysed by beta-carotene 3-hydroxylase: 100836591, 100837035.
Phoenicoxanthin <=> Astaxanthin. Phoenicoxanthin + 2 Reduced ferredoxin + H+ + Oxygen <=> Astaxanthin + 2 Oxidized ferredoxin + H2O (R07572, EC 1.14.15.24). Catalysed by beta-carotene 3-hydroxylase: 100836591, 100837035.
L-Arogenate <=> L-Tyrosine. L-Arogenate + NADP+ <=> L-Tyrosine + CO2 + NADPH + H+ (R00733, EC 1.3.1.78). Catalysed by arogenate dehydrogenase (NADP+), plant: 100828973, 100829970, 100833753.
alpha-D-Glucose 6-phosphate <=> D-Glucose 1-phosphate. D-Glucose 1-phosphate <=> alpha-D-Glucose 6-phosphate (R00959, EC 5.4.2.2). Catalysed by phosphoglucomutase: 100838190, 100841901.
Phosphatidyl-N-methylethanolamine <=> Phosphatidyl-N-dimethylethanolamine. S-Adenosyl-L-methionine + Phosphatidyl-N-methylethanolamine <=> S-Adenosyl-L-homocysteine + Phosphatidyl-N-dimethylethanolamine (R03424, EC 2.1.1.71). Catalysed by phosphatidyl-N-methylethanolamine N-methyltransferase: 100822772.
Phosphatidyl-N-dimethylethanolamine <=> Phosphatidylcholine. S-Adenosyl-L-methionine + Phosphatidyl-N-dimethylethanolamine <=> S-Adenosyl-L-homocysteine + Phosphatidylcholine (R01320, EC 2.1.1.71). Catalysed by phosphatidyl-N-methylethanolamine N-methyltransferase: 100822772.
L-Glutamate 5-semialdehyde <=> L-Glutamate. L-Glutamate 5-semialdehyde + NADP+ + H2O <=> L-Glutamate + NADPH + H+ (R13148, EC 1.2.1.88). Catalysed by 1-pyrroline-5-carboxylate dehydrogenase: 100831540.
N-Acetyl-D-glucosamine <=> N-Acetyl-D-glucosamine 6-phosphate. ATP + N-Acetyl-D-glucosamine <=> ADP + N-Acetyl-D-glucosamine 6-phosphate (R01201, EC 2.7.1.59). Catalysed by N-acetylglucosamine kinase: 100825627, 100831806.
D-Mannose <=> D-Mannose 6-phosphate. ATP + D-Mannose <=> ADP + D-Mannose 6-phosphate (R01326, EC 2.7.1.1). Catalysed by hexokinase: 100823060, 100824391, 100826327, 100830315, 100832143, 100835291, 100837243, 100838090, 100844559.
Lactosylceramide <=> Globotriaosylceramide. UDP-D-galactose + Lactosylceramide <=> UDP + Globotriaosylceramide (R05960, EC 2.4.1.228). Catalysed by lactosylceramide 4-alpha-galactosyltransferase: 100831105.
UDP-glucuronate <=> UDP-D-galacturonate (R01385, EC 5.1.3.6). Catalysed by UDP-glucuronate 4-epimerase: 100822749, 100831143, 100838631, 100838738, 100846585.
Hexadecanoic acid <=> Palmitoyl-CoA. ATP + Hexadecanoic acid + CoA <=> AMP + Palmitoyl-CoA + Diphosphate (R01280, EC 6.2.1.3). Catalysed by long-chain-fatty-acid---CoA ligase: 100825157, 100827728, 100828025, 100830299, 100830679, 100832904, 100837824, 100838033, 100838694, 100841530, 100842259, 100843603.
Ubiquinone + NADH + H+ => Ubiquinol + NAD+. Ubiquinone + NADH + H+ + 4 H+ <=> Ubiquinol + NAD+ + 4 H+ (R11945, EC 7.1.1.2). Catalysed by NADH dehydrogenase (ubiquinone) Fe-S protein 1: 100844331; NADH dehydrogenase (ubiquinone) Fe-S protein 7: 100827781; NADH dehydrogenase (ubiquinone) Fe-S protein 8: 100845125; NADH dehydrogenase (ubiquinone) flavoprotein 1: 100824830; NADH dehydrogenase (ubiquinone) flavoprotein 2: 100845688; NAD(P)H-quinone oxidoreductase subunit 1: ndhA (6439808); NAD(P)H-quinone oxidoreductase subunit 2: 106865720, ndhB (6439820), ndhB (6439822); NAD(P)H-quinone oxidoreductase subunit 3: ndhC (6439845); NAD(P)H-quinone oxidoreductase subunit 4: ndhD (6439837); NAD(P)H-quinone oxidoreductase subunit 4L: ndhE (6439824); NAD(P)H-quinone oxidoreductase subunit 5: ndhF (6439789); NAD(P)H-quinone oxidoreductase subunit 6: ndhG (6439825); NAD(P)H-quinone oxidoreductase subunit H: ndhH (6439817); NAD(P)H-quinone oxidoreductase subunit I: ndhI (6439807); NAD(P)H-quinone oxidoreductase subunit J: ndhJ (6439868); NAD(P)H-quinone oxidoreductase subunit K: ndhK (6439869).
Ubiquinone + Succinate <=> Ubiquinol + Fumarate (R13223, EC 1.3.5.1). Catalysed by succinate dehydrogenase (ubiquinone) flavoprotein subunit: 100823502, 100831380; succinate dehydrogenase (ubiquinone) iron-sulfur subunit: 100839755, 100841750.
D-Ribose 5-phosphate <=> 5-Phospho-alpha-D-ribose 1-diphosphate. ATP + D-Ribose 5-phosphate <=> AMP + 5-Phospho-alpha-D-ribose 1-diphosphate (R01049, EC 2.7.6.1). Catalysed by ribose-phosphate pyrophosphokinase: 100828171, 100845512.
(Glc)3 (GlcNAc)2 (Man)9 (PP-Dol)1 + Protein asparagine <=> Dolichyl diphosphate + (Glc)3 (GlcNAc)2 (Man)9 (Asn)1. Protein asparagine + G00008 <=> Dolichyl diphosphate + G00009 (R05976, EC 2.4.99.18). Catalysed by dolichyl-diphosphooligosaccharide---protein glycosyltransferase subunit 4: 100821475, 104582357; dolichyl-diphosphooligosaccharide---protein glycosyltransferase: 100821674, 100824594, 100830628; dolichyl-diphosphooligosaccharide---protein glycosyltransferase subunit 1 (ribophorin I): 100831476, 100837133; dolichyl-diphosphooligosaccharide---protein glycosyltransferase subunit 2 (ribophorin II): 100840112; dolichyl-diphosphooligosaccharide---protein glycosyltransferase subunit DAD1/OST2: 100834948; dolichyl-diphosphooligosaccharide---protein glycosyltransferase subunit DDOST/WBP1: 100832679.
ADP + Orthophosphate <=> ATP + H2O. ATP + H2O <=> ADP + Orthophosphate (R00086, EC 3.6.1.15, 3.6.1.5). Catalysed by apyrase: 100833921, 100838315; nucleoside-triphosphatase: 100831212; apyrase: 100822906, 100825383, 100834806, 100834835.
Plastoquinol + Oxidized plastocyanin => Plastoquinone + Reduced plastocyanin. Plastoquinol + 2 Oxidized plastocyanin + 2 H+ <=> Plastoquinone + 2 Reduced plastocyanin + 4 H+ (R03817, EC 7.1.1.6). Catalysed by cytochrome b6-f complex iron-sulfur subunit: 100821378.
Plastoquinone + H2O => Plastoquinol + Oxygen. 2 H2O + 2 Plastoquinone + 4 hn <=> Oxygen + 2 Plastoquinol (R09503, EC 1.10.3.9). Catalysed by photosystem II P680 reaction center D1 protein: psbA (6439798); photosystem II P680 reaction center D2 protein: psbD (6439844).
Reduced plastocyanin + Oxidized ferredoxin => Oxidized plastocyanin + Reduced ferredoxin. Reduced plastocyanin + Oxidized ferredoxin + hn <=> Oxidized plastocyanin + Reduced ferredoxin (R09542, EC 1.97.1.12). Catalysed by photosystem I P700 chlorophyll a apoprotein A1: psaA (6439778); photosystem I P700 chlorophyll a apoprotein A2: psaB (6439870); photosystem I iron-sulfur center: psaC (6439823).
D-Ribose 5-phosphate + D-Glyceraldehyde 3-phosphate + L-Glutamine <=> Pyridoxal phosphate. D-Ribose 5-phosphate + D-Glyceraldehyde 3-phosphate + L-Glutamine <=> Pyridoxal phosphate + L-Glutamate + 3 H2O + Orthophosphate (R10089, EC 4.3.3.6). Catalysed by pyridoxal 5'-phosphate synthase pdxS subunit: 100837310, 100842713; pyridoxal 5'-phosphate synthase pdxT subunit: 100826362, 100842485.
L-Lysine <=> N6-(L-1,3-Dicarboxypropyl)-L-lysine. N6-(L-1,3-Dicarboxypropyl)-L-lysine + NADP+ + H2O <=> L-Lysine + 2-Oxoglutarate + NADPH + H+ (R00716, EC 1.5.1.8). Catalysed by alpha-aminoadipic semialdehyde synthase: 100824912.
N6-(L-1,3-Dicarboxypropyl)-L-lysine <=> L-2-Aminoadipate 6-semialdehyde. N6-(L-1,3-Dicarboxypropyl)-L-lysine + NAD+ + H2O <=> L-Glutamate + L-2-Aminoadipate 6-semialdehyde + NADH + H+ (R02313, EC 1.5.1.9). Catalysed by alpha-aminoadipic semialdehyde synthase: 100824912.
L-2-Aminoadipate 6-semialdehyde <=> L-2-Aminoadipate. L-2-Aminoadipate 6-semialdehyde + NAD+ + H2O <=> L-2-Aminoadipate + NADH + H+ (R03102, EC 1.2.1.31). Catalysed by aldehyde dehydrogenase family 7 member A1: 100831288.
L-2-Aminoadipate 6-semialdehyde <=> L-2-Aminoadipate. L-2-Aminoadipate 6-semialdehyde + NADP+ + H2O <=> L-2-Aminoadipate + NADPH + H+ (R03103, EC 1.2.1.31). Catalysed by aldehyde dehydrogenase family 7 member A1: 100831288.
2-Oxoadipate <=> Glutaryl-CoA. 2-Oxoadipate + CoA + NAD+ <=> Glutaryl-CoA + CO2 + NADH + H+ (R01933, EC 1.2.1.-). Catalysed by dihydrolipoyl dehydrogenase: 100823154, 100826755, 100830109, 100837564; 2-oxoglutarate dehydrogenase E2 component (dihydrolipoamide succinyltransferase): 100824660.
Malonyl-[acyl-carrier protein] + Hexadecanoyl-[acp] <=> 3-Oxostearoyl-[acp]. Hexadecanoyl-[acp] + Malonyl-[acyl-carrier protein] <=> 3-Oxostearoyl-[acp] + Acyl-carrier protein + CO2 (R07762, EC 2.3.1.179). Catalysed by 3-oxoacyl-[acyl-carrier-protein] synthase II: 100823940, 100826976, 100838454, 100839330, 100841004.
3-Oxostearoyl-[acp] <=> (3R)-3-Hydroxyoctadecanoyl-[acyl-carrier protein]. 3-Oxostearoyl-[acp] + NADPH + H+ <=> (3R)-3-Hydroxyoctadecanoyl-[acyl-carrier protein] + NADP+ (R07763, EC 1.1.1.100). Catalysed by 3-oxoacyl-[acyl-carrier protein] reductase: 100822296, 100822781, 100825420, 100826080, 100826298, 100832802, 100843198, 104581626.
(3R)-3-Hydroxyoctadecanoyl-[acyl-carrier protein] <=> (2E)-Octadecenoyl-[acp]. (3R)-3-Hydroxyoctadecanoyl-[acyl-carrier protein] <=> (2E)-Octadecenoyl-[acp] + H2O (R07764, EC 2.3.1.-, 4.2.1.-). Catalysed by 3-hydroxyacyl-[acyl-carrier-protein] dehydratase: 100835546.
(2E)-Octadecenoyl-[acp] <=> Octadecanoyl-[acyl-carrier protein]. (2E)-Octadecenoyl-[acp] + NADH + H+ <=> Octadecanoyl-[acyl-carrier protein] + NAD+ (R07765, EC 1.3.1.9). Catalysed by enoyl-[acyl-carrier protein] reductase I: 100824053.
Octadecanoyl-[acyl-carrier protein] <=> Octadecanoic acid. Octadecanoyl-[acyl-carrier protein] + H2O <=> Acyl-carrier protein + Octadecanoic acid (R08163, EC 3.1.2.14). Catalysed by fatty acyl-ACP thioesterase A: 100840264.
Octanoyl-[acp] <=> Octanoic acid. Octanoyl-[acp] + H2O <=> Acyl-carrier protein + Octanoic acid (R08157, EC 3.1.2.21). Catalysed by fatty acyl-ACP thioesterase B: 100821684, 100827301.
Decanoyl-[acp] <=> Decanoic acid. Decanoyl-[acp] + H2O <=> Acyl-carrier protein + Decanoic acid (R08158, EC 3.1.2.21). Catalysed by fatty acyl-ACP thioesterase B: 100821684, 100827301.
Tetradecanoyl-[acp] <=> Tetradecanoic acid. Tetradecanoyl-[acp] + H2O <=> Acyl-carrier protein + Tetradecanoic acid (R08159, EC 3.1.2.14). Catalysed by fatty acyl-ACP thioesterase B: 100821684, 100827301.
Hexadecanoyl-[acp] <=> Hexadecanoic acid. Hexadecanoyl-[acp] + H2O <=> Acyl-carrier protein + Hexadecanoic acid (R01706, EC 3.1.2.14). Catalysed by fatty acyl-ACP thioesterase B: 100821684, 100827301.
Hexadecanoic acid <=> Palmitoyl-CoA. Palmitoyl-CoA + H2O <=> CoA + Hexadecanoic acid (R01274, EC 3.1.2.2, 3.1.2.22). Catalysed by acyl-coenzyme A thioesterase 1/2/4: 100842302; palmitoyl-protein thioesterase: 100834215, 100846454.
Palmitoyl-CoA + Retinol <=> CoA + Retinyl palmitate (R02367, EC 2.3.1.76). Catalysed by diacylglycerol O-acyltransferase 1: 100827885, 100832396.
Retinol <=> Retinal. Retinol + NAD+ <=> Retinal + NADH + H+ (R02124, EC 1.1.1.1). Catalysed by alcohol dehydrogenase: 100826134, 100832659; S-(hydroxymethyl)glutathione dehydrogenase / alcohol dehydrogenase: 100821142, 100822825, 100828897, 100838531, 100844236.
Links beta-Carotene and Zeaxanthin. beta-Carotene + 4 Reduced ferredoxin + 2 H+ + 2 Oxygen <=> Zeaxanthin + 4 Oxidized ferredoxin + 2 H2O (R09747, EC 1.14.15.24). Catalysed by beta-carotene 3-hydroxylase: 100836591, 100837035.
Links Retinol and Retinyl ester. Acyl-CoA + Retinol <=> CoA + Retinyl ester (R02366, EC 2.3.1.76). Catalysed by diacylglycerol O-acyltransferase 1: 100827885, 100832396.
11-cis-Retinol <=> 11-cis-Retinyl palmitate. Palmitoyl-CoA + 11-cis-Retinol <=> CoA + 11-cis-Retinyl palmitate (R08381, EC 2.3.1.76). Catalysed by diacylglycerol O-acyltransferase 1: 100827885, 100832396.
Retinol <=> Retinal. Retinol + NADP+ <=> Retinal + NADPH + H+ (R08379, EC 1.1.1.300, 1.1.1.-). Catalysed by dehydrogenase/reductase SDR family member 4: 100832643.
Hexadecanoic acid <=> 16-Hydroxypalmitate. Hexadecanoic acid + [Reduced NADPH---hemoprotein reductase] + Oxygen <=> 16-Hydroxypalmitate + [Oxidized NADPH---hemoprotein reductase] + H2O (R09451, EC 1.14.14.80, 1.14.-.-). Catalysed by fatty acid omega-hydroxylase: 100838392; long-chain fatty acid omega-monooxygenase: 100827415.
CoA <=> Acyl-carrier protein. CoA + Apo-[acyl-carrier protein] <=> Adenosine 3',5'-bisphosphate + Acyl-carrier protein (R01625, EC 2.7.8.-). Catalysed by 4'-phosphopantetheinyl transferase: 100824512, 100832271, 100832801.
Pantetheine 4'-phosphate <=> Dephospho-CoA. Dephospho-CoA + H2O <=> Pantetheine 4'-phosphate + AMP (R03036, EC 3.6.1.9). Catalysed by ectonucleotide pyrophosphatase/phosphodiesterase family member 1/3: 100843949.
Hexadecanoyl-[acp] <=> Hexadecenoyl-[acyl-carrier protein]. Hexadecanoyl-[acp] + 2 Reduced ferredoxin + Oxygen + 2 H+ <=> Hexadecenoyl-[acyl-carrier protein] + 2 Oxidized ferredoxin + 2 H2O (R08161, EC 1.14.19.2). Catalysed by acyl-[acyl-carrier protein] desaturase: 100823084, 100827641, 100828511, 100829329, 100830577, 100846588, 100846692.
Hexadecenoyl-[acyl-carrier protein] <=> (9Z)-Hexadecenoic acid. Hexadecenoyl-[acyl-carrier protein] + H2O <=> Acyl-carrier protein + (9Z)-Hexadecenoic acid (R08162, EC 3.1.2.14). Catalysed by fatty acyl-ACP thioesterase A: 100840264.
Acetyl-CoA <=> Malonyl-CoA. Malonyl-CoA <=> Acetyl-CoA + CO2 (R00233, EC 4.1.1.9). Catalysed by malonyl-CoA decarboxylase: 100840346.
Malonyl-CoA <=> Very-long-chain 3-oxoacyl-CoA. Very-long-chain acyl-CoA + Malonyl-CoA <=> Very-long-chain 3-oxoacyl-CoA + CO2 + CoA (R10825, EC 2.3.1.199). Catalysed by 3-ketoacyl-CoA synthase: 100822993, 100823814, 100824293, 100824744, 100825428, 100826902, 100827753, 100829634, 100831069, 100831254, 100833590, 100833827, 100834973, 100835305, 100835770, 100836571, 100837378, 100837673, 100838880, 100839002, 100839187, 100839378, 100839678, 100841667, 100843954, 100844547, 100845622, 104581701.
Acetoacetyl-CoA <=> (S)-3-Hydroxybutanoyl-CoA. (S)-3-Hydroxybutanoyl-CoA + NADP+ <=> Acetoacetyl-CoA + NADPH + H+ (R01976, EC 1.1.1.157). Catalysed by 3-hydroxybutyryl-CoA dehydrogenase: 100833050.
beta-Sitosterol <=> Stigmasterol. beta-Sitosterol + NADPH + H+ + Oxygen <=> Stigmasterol + NADP+ + 2 H2O (R07489, EC 1.14.19.41). Catalysed by sterol 22-desaturase: 100827562.
Episterol <=> 5,7,24(28)-Ergostatrienol. Episterol + 2 Ferrocytochrome b5 + Oxygen + 2 H+ <=> 5,7,24(28)-Ergostatrienol + 2 Ferricytochrome b5 + 2 H2O (R07505). Catalysed by Delta7-sterol 5-desaturase: 100823877.
24-Methylenecholesterol <=> 24-epi-Campesterol. 24-Methylenecholesterol + NADPH + H+ <=> 24-epi-Campesterol + NADP+ (R11096, EC 1.3.1.-). Catalysed by Delta24-sterol reductase: 100827186, 100833467.
24-epi-Campesterol <=> Brassicasterol. 24-epi-Campesterol + NADPH + H+ + Oxygen <=> Brassicasterol + NADP+ + 2 H2O (R11097, EC 1.14.19.41). Catalysed by sterol 22-desaturase: 100827562.
Carnosine <=> beta-Alanyl-N(pi)-methyl-L-histidine. S-Adenosyl-L-methionine + Carnosine <=> S-Adenosyl-L-homocysteine + beta-Alanyl-N(pi)-methyl-L-histidine (R02144, EC 2.1.1.22). Catalysed by carnosine N-methyltransferase: 100840420.
Methylmalonate <=> (R)-Methylmalonyl-CoA. Methylmalonate + CoA + ATP <=> (R)-Methylmalonyl-CoA + AMP + Diphosphate (R03383, EC 6.2.1.-). Catalysed by malonyl-CoA/methylmalonyl-CoA synthetase: 100830101.
Propanoyl-CoA <=> 2-Methylacetoacetyl-CoA. Propanoyl-CoA + Acetyl-CoA <=> CoA + 2-Methylacetoacetyl-CoA (R00927, EC 2.3.1.16). Catalysed by acetyl-CoA acyltransferase 1: 100824103, 100834503.
Propanoyl-CoA <=> Enzyme N6-(S-propyldihydrolipoyl)lysine. Propanoyl-CoA + Enzyme N6-(dihydrolipoyl)lysine <=> CoA + Enzyme N6-(S-propyldihydrolipoyl)lysine (R10998, EC 2.3.1.168). Catalysed by 2-oxoisovalerate dehydrogenase E2 component (dihydrolipoyl transacylase): 100837376.
L-Glutamate <=> L-Glutamine. L-Glutamine + H2O <=> L-Glutamate + Ammonia (R00256, EC 6.3.5.5). Catalysed by carbamoyl-phosphate synthase large subunit: 100839092; carbamoyl-phosphate synthase small subunit: 100834202.
2-Oxoglutaramate <=> 2-Oxoglutarate. 2-Oxoglutaramate + H2O <=> 2-Oxoglutarate + Ammonia (R00269, EC 3.5.1.3). Catalysed by omega-amidase: 100833460, 100833757.
2-Oxoglutarate <=> L-Glutamate. 2 L-Glutamate + NAD+ <=> L-Glutamine + 2-Oxoglutarate + NADH + H+ (R00093, EC 1.4.1.14). Catalysed by glutamate synthase (NADH): 100832857, 100844360.
L-Glutamate <=> (S)-1-Pyrroline-5-carboxylate. (S)-1-Pyrroline-5-carboxylate + NAD+ + 2 H2O <=> L-Glutamate + NADH + H+ (R00707, EC 1.2.1.88). Catalysed by 1-pyrroline-5-carboxylate dehydrogenase: 100831540.
2-Oxoglutarate <=> L-Glutamate. L-Glutamate + NAD+ + H2O <=> 2-Oxoglutarate + Ammonia + NADH + H+ (R00243, EC 1.4.1.3). Catalysed by glutamate dehydrogenase (NAD(P)+): 100828452, 100831066.
Glyoxylate <=> Glycolate. Glycolate + NADP+ <=> Glyoxylate + NADPH + H+ (R00465, EC 1.1.1.79). Catalysed by glyoxylate/hydroxypyruvate reductase: 100833233, 100833542, 100833965, 100845759; glyoxylate/succinic semialdehyde reductase: 100821332, 100843460.
(4R)-4-Hydroxy-2-oxoglutarate <=> L-erythro-4-Hydroxyglutamate. L-erythro-4-Hydroxyglutamate + 2-Oxoglutarate <=> (4R)-4-Hydroxy-2-oxoglutarate + L-Glutamate (R05052, EC 2.6.1.1). Catalysed by aspartate aminotransferase, chloroplastic: 100831644; aspartate aminotransferase, cytoplasmic: 100824909; aspartate aminotransferase, mitochondrial: 100826634, 100833284.
L-erythro-4-Hydroxyglutamate <=> L-1-Pyrroline-3-hydroxy-5-carboxylate. L-1-Pyrroline-3-hydroxy-5-carboxylate + NAD+ + 2 H2O <=> L-erythro-4-Hydroxyglutamate + NADH + H+ (R04444, EC 1.2.1.88). Catalysed by 1-pyrroline-5-carboxylate dehydrogenase: 100831540.
L-erythro-4-Hydroxyglutamate <=> L-1-Pyrroline-3-hydroxy-5-carboxylate. L-1-Pyrroline-3-hydroxy-5-carboxylate + NADP+ + 2 H2O <=> L-erythro-4-Hydroxyglutamate + NADPH + H+ (R04445, EC 1.2.1.88). Catalysed by 1-pyrroline-5-carboxylate dehydrogenase: 100831540.
L-erythro-4-Hydroxyglutamate <=> L-4-Hydroxyglutamate semialdehyde. L-erythro-4-Hydroxyglutamate + NADH + H+ <=> L-4-Hydroxyglutamate semialdehyde + NAD+ + H2O (R05051, EC 1.2.1.88). Catalysed by 1-pyrroline-5-carboxylate dehydrogenase: 100831540.
L-Serine + Glyoxylate <=> Glycine + Hydroxypyruvate. L-Serine + Pyruvate <=> Hydroxypyruvate + L-Alanine (R00585, EC 2.6.1.51). Catalysed by alanine-glyoxylate transaminase / serine-glyoxylate transaminase / serine-pyruvate transaminase: 100842260.
Pyridoxine <=> Pyridoxine phosphate. ATP + Pyridoxine <=> ADP + Pyridoxine phosphate (R01909, EC 2.7.1.35). Catalysed by pyridoxine kinase: 100842691.
Pyridoxine <=> Pyridoxine phosphate. Pyridoxine + Orthophosphate <=> Pyridoxine phosphate + H2O (R01911, EC 3.1.3.74). Catalysed by pyridoxal phosphate phosphatase PHOSPHO2: 100821817, 100838589.
Glycine <=> L-Threonine. L-Threonine <=> Glycine + Acetaldehyde (R00751, EC 4.1.2.48). Catalysed by threonine aldolase: 100842610.
Hydrogen cyanide + L-Cysteine <=> 3-Cyano-L-alanine. L-Cysteine + Hydrogen cyanide <=> Hydrogen sulfide + 3-Cyano-L-alanine (R03524, EC 4.4.1.9). Catalysed by L-3-cyanoalanine synthase/ cysteine synthase: 100835065.
3-Cyano-L-alanine <=> L-Aspartate. 3-Cyano-L-alanine + 2 H2O <=> L-Aspartate + Ammonia (R00486, EC 3.5.5.4). Catalysed by beta-cyano-L-alanine hydratase/nitrilase: 100822233, 100822856.
Acetate <=> Acetyl adenylate. ATP + Acetate <=> Diphosphate + Acetyl adenylate (R00316, EC 6.2.1.1). Catalysed by acetyl-CoA synthetase: 100827025, 100839844; acetate/butyrate---CoA ligase: 100835764, 100836068.
Acetyl adenylate <=> Acetyl-CoA. Acetyl adenylate + CoA <=> AMP + Acetyl-CoA (R00236, EC 6.2.1.1). Catalysed by acetyl-CoA synthetase: 100827025, 100839844; acetate/butyrate---CoA ligase: 100835764, 100836068.
Acetaldehyde <=> Acetate. Acetaldehyde + NAD+ + H2O <=> Acetate + NADH + H+ (R00710, EC 1.2.1.3). Catalysed by aldehyde dehydrogenase (NAD+): 100824147, 100827821, 100833155, 100835945, 100836459, 100845463, 104584764; aldehyde dehydrogenase family 7 member A1: 100831288.
(R)-Lactate <=> Methylglyoxal. (R)-Lactate <=> Methylglyoxal + H2O (R09796, EC 4.2.1.130). Catalysed by D-lactate dehydratase: 100841497.
Pyruvate <=> (R)-Lactate. (R)-Lactate + 2 Ferricytochrome c <=> Pyruvate + 2 Ferrocytochrome c + 2 H+ (R00197, EC 1.1.2.4). Catalysed by D-lactate dehydrogenase (cytochrome): 100834649.
Acetyl phosphate <=> Acetate. Acetyl phosphate + H2O <=> Acetate + Orthophosphate (R00317, EC 3.6.1.7). Catalysed by acylphosphatase: 100837969.
Pyruvate <=> Acetyl-CoA. Pyruvate + CoA + NAD+ <=> Acetyl-CoA + CO2 + NADH + H+ (R00209, EC 1.2.1.104). Catalysed by pyruvate dehydrogenase E1 component subunit alpha: 100821082, 100841947, 100843225; pyruvate dehydrogenase E1 component subunit beta: 100823497, 100827441, 100835788, 100845850; dihydrolipoyl dehydrogenase: 100823154, 100826755, 100830109, 100837564; pyruvate dehydrogenase E2 component (dihydrolipoyllysine-residue acetyltransferase): 100823294, 100825328, 100830020, 100830979, 100839523, 100846462.
Pyruvate <=> (S)-Lactate. (S)-Lactate + NAD+ <=> Pyruvate + NADH + H+ (R00703, EC 1.1.1.27). Catalysed by L-lactate dehydrogenase: 100846734.
Pyruvate <=> L-Cysteine. L-Cysteine + H2O <=> Hydrogen sulfide + Pyruvate + Ammonia (R00782, EC 4.4.1.13, 4.4.1.28). Catalysed by cysteine-S-conjugate beta-lyase: 100836410; L-cysteine desulfhydrase: 100844459.
L-Cystine <=> Thiocysteine. L-Cystine + H2O <=> Pyruvate + Ammonia + Thiocysteine (R02408, EC 4.4.1.13). Catalysed by cysteine-S-conjugate beta-lyase: 100836410.
L-Cysteate <=> 3-Sulfopyruvate. L-Cysteate + 2-Oxoglutarate <=> 3-Sulfopyruvate + L-Glutamate (R02433, EC 2.6.1.1). Catalysed by aspartate aminotransferase, chloroplastic: 100831644; aspartate aminotransferase, cytoplasmic: 100824909; aspartate aminotransferase, mitochondrial: 100826634, 100833284.
Pyruvate <=> Mercaptopyruvate. Mercaptopyruvate + Thioredoxin <=> Hydrogen sulfide + Pyruvate + Thioredoxin disulfide (R03105, EC 2.8.1.2). Catalysed by thiosulfate/3-mercaptopyruvate sulfurtransferase: 100825821, 100827678, 100832079.
D-Cysteine <=> Pyruvate. D-Cysteine + H2O <=> Hydrogen sulfide + Ammonia + Pyruvate (R01874, EC 4.4.1.15). Catalysed by D-cysteine desulfhydrase: 100825308, 100834054.
3-Sulfinylpyruvate <=> 3-Sulfino-L-alanine. 3-Sulfino-L-alanine + 2-Oxoglutarate <=> 3-Sulfinylpyruvate + L-Glutamate (R02619, EC 2.6.1.1). Catalysed by aspartate aminotransferase, chloroplastic: 100831644; aspartate aminotransferase, cytoplasmic: 100824909; aspartate aminotransferase, mitochondrial: 100826634, 100833284.
L-Cysteine + [Enzyme]-cysteine <=> [Enzyme]-S-sulfanylcysteine. [Enzyme]-cysteine + L-Cysteine <=> [Enzyme]-S-sulfanylcysteine + L-Alanine (R07460, EC 2.8.1.7). Catalysed by cysteine desulfurase: 100825765.
3-Sulfino-L-alanine <=> Hypotaurine. 3-Sulfino-L-alanine <=> Hypotaurine + CO2 (R02466, EC 4.1.1.15). Catalysed by glutamate decarboxylase: 100827187, 100831298, 100831497, 100832185, 100832399.
Taurine <=> L-Cysteate. L-Cysteate <=> Taurine + CO2 (R01682, EC 4.1.1.15). Catalysed by glutamate decarboxylase: 100827187, 100831298, 100831497, 100832185, 100832399.
Hypotaurine <=> Taurine. Hypotaurine + NADPH + H+ + Oxygen <=> Taurine + NADP+ + H2O (R12959, EC 1.8.1.-). Catalysed by dimethylaniline monooxygenase (N-oxide forming) / hypotaurine monooxygenase: 100824028, 100824340, 100824854, 100826724, 100838013, 100841913.
Mercaptopyruvate <=> L-Cysteine. L-Cysteine + 2-Oxoglutarate <=> Mercaptopyruvate + Glutamate (R00896, EC 2.6.1.1). Catalysed by aspartate aminotransferase, chloroplastic: 100831644; aspartate aminotransferase, cytoplasmic: 100824909; aspartate aminotransferase, mitochondrial: 100826634, 100833284.
Phosphoenolpyruvate <=> Pyruvate. Nucleoside triphosphate + Pyruvate <=> NDP + Phosphoenolpyruvate (R02320, EC 2.7.1.40). Catalysed by pyruvate kinase: 100821914, 100823647, 100824548, 100830749, 100834647, 100835468, 100836807, 100837912, 100841333.
Oxaloacetate <=> L-Aspartate. L-Aspartate + H2O + Oxygen <=> Oxaloacetate + Ammonia + Hydrogen peroxide (R00357, EC 1.4.3.16). Catalysed by L-aspartate oxidase: 100840441.
Glyoxylate <=> Glycolate. Glycolate + NAD+ <=> Glyoxylate + NADH + H+ (R00717, EC 1.1.1.29). Catalysed by glycerate dehydrogenase: 100838606.
2-Oxoglutarate <=> Succinyl-CoA. 2-Oxoglutarate + CoA + NAD+ <=> Succinyl-CoA + CO2 + NADH + H+ (R08549, EC 1.2.1.105). Catalysed by 2-oxoglutarate dehydrogenase E1 component: 100838957, 100839262; dihydrolipoyl dehydrogenase: 100823154, 100826755, 100830109, 100837564; 2-oxoglutarate dehydrogenase E2 component (dihydrolipoamide succinyltransferase): 100824660.
trans,trans-Farnesyl diphosphate <=> Squalene. 2 trans,trans-Farnesyl diphosphate + NADPH + H+ <=> Squalene + 2 Diphosphate + NADP+ (R06223, EC 2.5.1.21). Catalysed by farnesyl-diphosphate farnesyltransferase: 100825967, 100831520.
Lanosterol <=> 4,4-Dimethyl-5alpha-cholesta-8,14,24-trien-3beta-ol. Lanosterol + 6 Reduced ferredoxin + 6 H+ + 3 Oxygen <=> 4,4-Dimethyl-5alpha-cholesta-8,14,24-trien-3beta-ol + Formate + 6 Oxidized ferredoxin + 4 H2O (R12323, EC 1.14.15.36). Catalysed by sterol 14alpha-demethylase: 100830263, 100832594, 100838679, 100844089, 100844692, 100845001.
Zymosterol <=> 5alpha-Cholesta-7,24-dien-3beta-ol (R04804, EC 5.3.3.5). Catalysed by cholestenol Delta-isomerase: 100828892.
Desmosterol <=> Cholesterol. Cholesterol + NADP+ <=> Desmosterol + H+ + NADPH (R01457, EC 1.3.1.72). Catalysed by Delta24-sterol reductase: 100827186, 100833467.
7-Dehydrodesmosterol <=> 7-Dehydrocholesterol. 7-Dehydrodesmosterol + NADPH + H+ <=> 7-Dehydrocholesterol + NADP+ (R07507, EC 1.3.1.72). Catalysed by Delta24-sterol reductase: 100827186, 100833467.
Lathosterol <=> 5alpha-Cholesta-7,24-dien-3beta-ol. Lathosterol + NADP+ <=> 5alpha-Cholesta-7,24-dien-3beta-ol + NADPH + H+ (R05703, EC 1.3.1.72). Catalysed by Delta24-sterol reductase: 100827186, 100833467.
2-Methylpropanoyl-CoA <=> 2-Methylprop-2-enoyl-CoA. 2-Methylpropanoyl-CoA + Acceptor <=> 2-Methylprop-2-enoyl-CoA + Reduced acceptor (R02661, EC 1.3.8.7). Catalysed by acyl-CoA dehydrogenase: 100836704.
2-Methylprop-2-enoyl-CoA <=> (S)-3-Hydroxyisobutyryl-CoA. 2-Methylprop-2-enoyl-CoA + H2O <=> (S)-3-Hydroxyisobutyryl-CoA (R04224, EC 4.2.1.17). Catalysed by enoyl-CoA hydratase: 100829229.
(S)-3-Hydroxyisobutyryl-CoA <=> (S)-3-Hydroxyisobutyrate. (S)-3-Hydroxyisobutyryl-CoA + H2O <=> CoA + (S)-3-Hydroxyisobutyrate (R05064, EC 3.1.2.4). Catalysed by 3-hydroxyisobutyryl-CoA hydrolase: 100823548, 100825286, 100839535, 100845202.
(S)-3-Hydroxyisobutyrate <=> (S)-Methylmalonate semialdehyde. (S)-3-Hydroxyisobutyrate + NAD+ <=> (S)-Methylmalonate semialdehyde + NADH + H+ (R05066, EC 1.1.1.31). Catalysed by 3-hydroxyisobutyrate dehydrogenase: 100824695; 3-hydroxyisobutyrate/3-hydroxypropionate dehydrogenase: 100838762.
(S)-Methylmalonate semialdehyde <=> Propanoyl-CoA. (S)-Methylmalonate semialdehyde + CoA + NAD+ <=> Propanoyl-CoA + CO2 + NADH + H+ (R00935, EC 1.2.1.27). Catalysed by malonate-semialdehyde dehydrogenase (acetylating) / methylmalonate-semialdehyde dehydrogenase: 100822363.

Name of this pathway: Metabolic pathways - Brachypodium distachyon (stiff brome)
KEGG pathway bdi01100
